One subsystem of iFX1469 (FengxuSysbio/Mech-GEM), a genome-scale metabolic model of an organism or community that the file does not name: 212 reactions and 149 genes (part 1 of 2).

1. 3,8-divinyl-protochlorophyllide oxidoreductase, EC 1.3.1.33
   3,8-divinylprotochlorophyllidea + H+ + Nicotinamide adenine dinucleotide phosphate - reduced -> 3,8-divinylchlorophyllidea + Nicotinamide adenine dinucleotide phosphate  (cytoplasm)
   Genes: GA0070618_2259
   Note: Included by getModelFromHomology

2. 4-amino-4-deoxychorismate synthase, EC 2.6.1.85
   chorismate + L-Glutamine <-> 4-amino-4-deoxychorismate + L-Glutamate  (cytoplasm)
   Genes: GA0070618_1911
   Note: Included by getModelFromHomology

3. 4-aminobenzoate synthase, EC 4.1.3.38
   4-amino-4-deoxychorismate -> 4-Aminobenzoate + H+ + Pyruvate  (cytoplasm)
   Genes: GA0070618_2654
   Note: Included from gap-filling with RAVEN

4. Dihydropteroate synthase, EC 2.5.1.15
   4-Aminobenzoate + 6-hydroxymethyl dihydropterin <-> Dihydropteroate + H2O  (cytoplasm)
   Genes: GA0070618_1343 or GA0070618_2461
   Note: Included by getModelFromHomology

5. dihydrofolate synthase, EC 6.3.2.12, 6.3.2.17
   ATP + Dihydropteroate + L-Glutamate -> ADP + 7,8-Dihydrofolate + H+ + Phosphate  (cytoplasm)
   Genes: GA0070618_3420
   Note: Included by getModelFromHomology

6. dihydrofolate reductase, EC 1.5.1.3
   7,8-Dihydrofolate + H+ + Nicotinamide adenine dinucleotide phosphate - reduced <-> Nicotinamide adenine dinucleotide phosphate + 5,6,7,8-Tetrahydrofolate  (cytoplasm)
   Note: Included from gap-filling with RAVEN

7. 3-methyl-2-oxobutanoate hydroxymethyltransferase, EC 2.1.2.11
   3-Methyl-2-oxobutanoate + H2O + 5,10-Methylenetetrahydrofolate <-> 2-Dehydropantoate + 5,6,7,8-Tetrahydrofolate  (cytoplasm)
   Genes: GA0070618_3745
   Note: Included by getModelFromHomology

8. 2-dehydropantoate 2-reductase, EC 1.1.1.169
   2-Dehydropantoate + H+ + Nicotinamide adenine dinucleotide phosphate - reduced <-> Nicotinamide adenine dinucleotide phosphate + (R)-Pantoate  (cytoplasm)
   Genes: GA0070618_3771
   Note: Added via addRxnsGenesMets()

9. pantothenate synthase, EC 6.3.2.1
   beta-Alanine + ATP + (R)-Pantoate -> AMP + H+ + (R)-Pantothenate + Diphosphate  (cytoplasm)
   Genes: GA0070618_2476
   Note: Included by getModelFromHomology

10. pantothenate kinase, EC 2.7.1.33
   ATP + (R)-Pantothenate -> D-4'-Phosphopantothenate + ADP + H+  (cytoplasm)
   Genes: GA0070618_2481
   Note: Included by getModelFromHomology

11. phosphopantothenate-cysteine ligase, EC 6.3.2.5
   D-4'-Phosphopantothenate + CTP + L-Cysteine -> N-((R)-4-Phosphopantothenoyl)-L-cysteine + CMP + H+ + Diphosphate  (cytoplasm)
   Genes: GA0070618_6411
   Note: Included by getModelFromHomology

12. phosphopantothenoylcysteine decarboxylase, EC 4.1.1.36
   N-((R)-4-Phosphopantothenoyl)-L-cysteine + H+ -> CO2 + Pantetheine 4'-phosphate  (cytoplasm)
   Genes: GA0070618_6411
   Note: Included by getModelFromHomology

13. pantetheine-phosphate adenylyltransferase, EC 2.7.7.3
   ATP + H+ + Pantetheine 4'-phosphate -> Dephospho-CoA + Diphosphate  (cytoplasm)
   Genes: GA0070618_0559
   Note: Included by getModelFromHomology

14. dephospho-CoA kinase, EC 2.7.1.24
   ATP + Dephospho-CoA <-> ADP + Coenzyme A + H+  (cytoplasm)
   Genes: GA0070618_4014
   Note: Included by getModelFromHomology

15. (R)-4'-Phosphopantothenate:L-cysteine ligase, EC 6.3.2.5
   D-4'-Phosphopantothenate + ATP + L-Cysteine -> N-((R)-4-Phosphopantothenoyl)-L-cysteine + AMP + H+ + Diphosphate  (cytoplasm)
   Genes: GA0070618_6411
   Note: Included by getModelFromHomology

16. Tetrahydrofolate:formaldehyde condensation (spontaneous)
   Formaldehyde + 5,6,7,8-Tetrahydrofolate <-> H2O + 5,10-Methylenetetrahydrofolate  (cytoplasm)
   Note: Included from gap-filling with RAVEN

17. methylenetetrahydrofolate dehydrogenase (NADP), EC 1.5.1.5
   5,10-Methylenetetrahydrofolate + Nicotinamide adenine dinucleotide phosphate <-> 5,10-Methenyltetrahydrofolate + Nicotinamide adenine dinucleotide phosphate - reduced  (cytoplasm)
   Genes: GA0070618_2012 or GA0070618_2972
   Note: Included by getModelFromHomology

18. methenyltetrahydrofolate cyclohydrolase, EC 3.5.4.9
   H2O + 5,10-Methenyltetrahydrofolate <-> 10-Formyltetrahydrofolate + H+  (cytoplasm)
   Genes: GA0070618_2012 or GA0070618_2972
   Note: Included by getModelFromHomology

19. Tetrahydrofolate aminomethyltransferase, EC 2.1.2.10
   H2O + 5,10-Methenyltetrahydrofolate -> 5-Formyltetrahydrofolate + H+  (cytoplasm)
   Genes: GA0070618_3773
   Note: Included by getModelFromHomology

20. 5,10-methylenetetrahydrofolate reductase (NADH), EC 1.5.1.20
   2 H+ + 5,10-Methylenetetrahydrofolate + Nicotinamide adenine dinucleotide - reduced -> 5-Methyltetrahydrofolate + Nicotinamide adenine dinucleotide  (cytoplasm)
   Genes: GA0070618_3855
   Note: Included by getModelFromHomology

21. Methylenetetrahydrofolate reductase (NADPH), EC 1.5.1.20
   2 H+ + 5,10-Methylenetetrahydrofolate + Nicotinamide adenine dinucleotide phosphate - reduced -> 5-Methyltetrahydrofolate + Nicotinamide adenine dinucleotide phosphate  (cytoplasm)
   Genes: GA0070618_3855
   Note: Included by getModelFromHomology

22. tetrahydrofolate synthase, EC 6.3.2.17
   ATP + L-Glutamate + 5,6,7,8-Tetrahydrofolate -> ADP + Phosphate + THF-L-glutamate  (cytoplasm)
   Genes: GA0070618_3420
   Note: Included by getModelFromHomology

23. dihydropteroate synthase, EC 2.5.1.15
   4-Aminobenzoate + 6-hydroxymethyl-dihydropterin pyrophosphate -> Dihydropteroate + Diphosphate  (cytoplasm)
   Genes: GA0070618_1343 or GA0070618_2461
   Note: Included by getModelFromHomology

24. D-alanine transaminase
   D-Alanine + Pyridoxal 5'-phosphate <-> Pyridoxamine 5'-phosphate + Pyruvate  (cytoplasm)
   Genes: GA0070618_3227 or GA0070618_5542
   Note: Included by getModelFromHomology

25. pyridoxamine 5'-phosphate oxidase, EC 1.4.3.5
   H2O + O2 + Pyridoxamine 5'-phosphate -> Hydrogen peroxide + Ammonium + Pyridoxal 5'-phosphate  (cytoplasm)
   Genes: GA0070618_1490
   Note: Included by getModelFromHomology

26. alanine transaminase
   L-Alanine + Pyridoxal 5'-phosphate -> Pyridoxamine 5'-phosphate + Pyruvate  (cytoplasm)
   Genes: GA0070618_3227 or GA0070618_5542
   Note: Included by getModelFromHomology

27. 1-deoxy-D-xylulose 5-phosphate synthase, EC 2.2.1.7
   Glyceraldehyde 3-phosphate + H+ + Pyruvate -> CO2 + 1-deoxy-D-xylulose 5-phosphate  (cytoplasm)
   Genes: GA0070618_0347
   Note: Included by getModelFromHomology

28. 1-deoxy-D-xylulose reductoisomerase, EC 1.1.1.267
   1-deoxy-D-xylulose 5-phosphate + H+ + Nicotinamide adenine dinucleotide phosphate - reduced <-> 2-C-methyl-D-erythritol 4-phosphate + Nicotinamide adenine dinucleotide phosphate  (cytoplasm)
   Genes: GA0070618_0493
   Note: Included by getModelFromHomology

29. thiazole phosphate synthesis
   ATP + dehydroglycine + 1-deoxy-D-xylulose 5-phosphate + H+ + [Enzyme]-S-sulfanylcysteine + Nicotinamide adenine dinucleotide phosphate - reduced -> 4-Methyl-5-(2-phosphoethyl)-thiazole + AMP + CO2 + 2 H2O + [Enzyme]-cysteine + Nicotinamide adenine dinucleotide phosphate + Diphosphate  (cytoplasm)
   Genes: GA0070618_0657 and GA0070618_2881
   Note: Included by getModelFromHomology

30. thiamine-phosphate diphosphorylase, EC 2.5.1.3
   2-Methyl-4-amino-5-hydroxymethylpyrimidine diphosphate + 4-Methyl-5-(2-phosphoethyl)-thiazole + H+ <-> Diphosphate + Thiamin monophosphate  (cytoplasm)
   Genes: thiE
   Note: Included from gap-filling with RAVEN

31. thiamine-phosphate kinase, EC 2.7.4.16
   ATP + Thiamin monophosphate -> ADP + Thiamine diphosphate  (cytoplasm)
   Genes: GA0070618_0568
   Note: Included by getModelFromHomology

32. nucleoside triphosphate phosphohydrolase, EC 3.6.1.15
   H2O + Thiamine diphosphate -> H+ + Phosphate + Thiamin monophosphate  (cytoplasm)
   Genes: GA0070618_0776
   Note: Included by getModelFromHomology

33. ISC/NIF Cysteine desulfuration, EC 2.8.1.7
   L-Cysteine + [Enzyme]-cysteine -> L-Alanine + [Enzyme]-S-sulfanylcysteine  (cytoplasm)
   Genes: GA0070618_3795 or GA0070618_4072 or GA0070618_0657
   Note: Included by getModelFromHomology

34. 8-amino-7-oxononanoate synthase, EC 2.3.1.47
   L-Alanine + Pimeloyl-[acyl-carrier protein] -> 8-Amino-7-oxononanoate + acyl carrier protein + CO2  (cytoplasm)
   Genes: GA0070618_0291
   Note: Included by getModelFromHomology

35. adenosylmethionine-8-amino-7-oxononanoate transaminase, EC 2.6.1.62
   8-Amino-7-oxononanoate + S-Adenosyl-L-methionine <-> S-Adenosyl-4-methylthio-2-oxobutanoate + 7,8-Diaminononanoate  (cytoplasm)
   Genes: GA0070618_6416
   Note: Included by getModelFromHomology

36. dethiobiotin synthase, EC 6.3.3.3
   ATP + CO2 + 7,8-Diaminononanoate <-> ADP + Dethiobiotin + 3 H+ + Phosphate  (cytoplasm)
   Genes: bioD
   Note: Included from gap-filling with RAVEN

37. Biotin synthase, EC 2.8.1.6
   [2Fe-2S] iron-sulfur cluster + S-Adenosyl-L-methionine + Dethiobiotin -> [2Fe-1S] desulfurated iron-sulfur cluster + Biotin + 5'-Deoxyadenosine + H+ + L-Methionine  (cytoplasm)
   Genes: bioB
   Note: Included from gap-filling with RAVEN

38. SUF [2Fe-2S] regeneration
   [2Fe-1S] desulfurated iron-sulfur cluster + ATP + H2O + SufBCD scaffold complex + SufSE with bound sulfur -> ADP + 5 H+ + Phosphate + SufBCD with bound [2Fe-2S] cluster + SufSE sulfur acceptor complex  (cytoplasm)
   Genes: GA0070618_4068 and GA0070618_4071 and GA0070618_4069 and GA0070618_4072
   Note: Included by getModelFromHomology

39. SUF [2Fe-2S] Synthesis II
   ATP + Flavin adenine dinucleotide reduced + 2 Fe2+ + H2O + SufBCD with bound [2Fe-2S] cluster + 2 SufSE with bound sulfur -> ADP + Flavin adenine dinucleotide oxidized + 7 H+ + Phosphate + SufBCD with two bound [2Fe-2S] clusters + 2 SufSE sulfur acceptor complex  (cytoplasm)
   Genes: GA0070618_4068 and GA0070618_4071 and GA0070618_4069 and GA0070618_4072
   Note: Included by getModelFromHomology

40. SUF [4Fe-4S] Reduction
   Flavin adenine dinucleotide reduced + 2 H+ + SufBCD with two bound [2Fe-2S] clusters -> Flavin adenine dinucleotide oxidized + SufBCD with bound [4Fe-4S] cluster  (cytoplasm)
   Genes: GA0070618_4068 and GA0070618_4071 and GA0070618_4069
   Note: Included by getModelFromHomology

41. SUF [4Fe-4S] Transfer
   4 H+ + SufBCD with bound [4Fe-4S] cluster -> [4Fe-4S] iron-sulfur cluster + SufBCD scaffold complex  (cytoplasm)
   Genes: GA0070618_4068 and GA0070618_4071 and GA0070618_4069
   Note: Included by getModelFromHomology

42. Lipoate synthase
   [4Fe-4S] iron-sulfur cluster + 2 S-Adenosyl-L-methionine + Nicotinamide adenine dinucleotide + Protein N6-(octanoyl)lysine -> [2Fe-2S] iron-sulfur cluster + 2 5'-Deoxyadenosine + 2 Fe2+ + Protein N6-(lipoyl)lysine + 2 L-Methionine + Nicotinamide adenine dinucleotide - reduced  (cytoplasm)
   Genes: GA0070618_3762
   Note: Included by getModelFromHomology

43. 5'-deoxyadenosine nuclosidase
   5'-Deoxyadenosine + H2O -> 5'-deoxyribose + Adenine  (cytoplasm)
   Note: Included from gap-filling with RAVEN

44. Ferrochelatase, EC 4.99.1.1
   Fe2+ + Protoporphyrin -> 2 H+ + Protoheme  (cytoplasm)
   Genes: GA0070618_4138
   Note: Included by getModelFromHomology

45. Heme O synthase, EC 2.5.1.141
   Farnesyl diphosphate + H2O + Protoheme -> Heme O + Diphosphate  (cytoplasm)
   Genes: GA0070618_4063
   Note: Included by getModelFromHomology

46. Heme A synthase, EC 1.3
   H2O + Heme O -> 4 H+ + Heme A  (cytoplasm)
   Genes: GA0070618_4066
   Note: Included by getModelFromHomology

47. SUF [2Fe-2S] Synthesis
   ATP + Flavin adenine dinucleotide reduced + 2 Fe2+ + H2O + SufBCD scaffold complex + 2 SufSE with bound sulfur -> ADP + Flavin adenine dinucleotide oxidized + 7 H+ + Phosphate + SufBCD with bound [2Fe-2S] cluster + 2 SufSE sulfur acceptor complex  (cytoplasm)
   Genes: GA0070618_4068 and GA0070618_4071 and GA0070618_4069 and GA0070618_4072
   Note: Included by getModelFromHomology

48. SUF [2Fe-2S] Transfer
   4 H+ + SufBCD with bound [2Fe-2S] cluster -> [2Fe-2S] iron-sulfur cluster + SufBCD scaffold complex  (cytoplasm)
   Genes: GA0070618_4068 and GA0070618_4071 and GA0070618_4069
   Note: Included by getModelFromHomology

49. sirohydrochlorin ferrochelatase, EC 4.99.1.4
   Fe2+ + sirohydrochlorin -> 3 H+ + Siroheme  (cytoplasm)
   Genes: GA0070618_3361 or GA0070618_5099
   Note: Included by getModelFromHomology

50. biotin-[acetyl-CoA-carboxylase] ligase, EC 6.3.4.15
   ATP + Biotin + H+ -> Biotinyl-5'-AMP + Diphosphate  (cytoplasm)
   Genes: GA0070618_1138 or GA0070618_2835
   Note: Included by getModelFromHomology

51. biotin-[acetyl-CoA carboxylase] synthetase, EC 6.3.4.15
   Apo-[carboxylase] + Biotinyl-5'-AMP -> AMP + Holo-[carboxylase] + H+  (cytoplasm)
   Genes: GA0070618_1138
   Note: Included by getModelFromHomology

52. biotin-carboxyl-carrier-protein:carbon-dioxide ligase (ADP-forming), EC 6.3.4.14
   ATP + Holo-[carboxylase] + Bicarbonate -> ADP + Carboxybiotin-carboxyl-carrier protein + H+ + Phosphate  (cytoplasm)
   Genes: GA0070618_1154 or GA0070618_1939 or GA0070618_2425 or GA0070618_4799
   Note: Included by getModelFromHomology

53. MoaD sulfuration (nadh, assumed)
   [Enzyme]-S-sulfanylcysteine + MoaD Protein with bound AMP + Nicotinamide adenine dinucleotide - reduced -> AMP + [Enzyme]-cysteine + MoaD Protein with thiocarboxylate + Nicotinamide adenine dinucleotide  (cytoplasm)
   Genes: GA0070618_0657 and GA0070618_2022
   Note: Included by getModelFromHomology

54. molybdopterin synthase
   cyclic pyranopterin monophosphate + Cu2+ + 2 MoaD Protein with thiocarboxylate -> 5 H+ + 2 MoaD Protein with carboxylate + molybdopterin  (cytoplasm)
   Genes: GA0070618_2022
   Note: Included from gap-filling with RAVEN

55. molybdopterin synthase sulfurylase
   ATP + H+ + MoaD Protein with carboxylate -> MoaD Protein with bound AMP + Diphosphate  (cytoplasm)
   Genes: GA0070618_2776
   Note: Included by getModelFromHomology

56. molybdopterin adenylyltransferase, EC 2.7.7.75
   ATP + H+ + molybdopterin -> Adenylated molybdopterin + Diphosphate  (cytoplasm)
   Genes: GA0070618_2020
   Note: Included by getModelFromHomology

57. bis-molybdenum cofactor synthase
   molybdenum cofactor + Adenylated molybdopterin -> AMP + bis-molybdenum cofactor + Cu2+  (cytoplasm)
   Genes: GA0070618_2021
   Note: Included by getModelFromHomology

58. tungsten bispterin cofactor synthase
   Adenylated molybdopterin + tungsten binding cofactor -> AMP + tungsten bispterin cofactor + Cu2+  (cytoplasm)
   Genes: GA0070618_2021
   Note: Included by getModelFromHomology

59. molybdenum cofactor synthase, EC 2.10.1.1
   2 H+ + Molybdate + Adenylated molybdopterin -> AMP + Cu2+ + H2O + molybdenum cofactor  (cytoplasm)
   Genes: GA0070618_2021
   Note: Included by getModelFromHomology

60. molybdopterin guanine dinucleotide synthase
   GTP + H+ + molybdenum cofactor -> molybdopterin guanine dinucleotide + Diphosphate  (cytoplasm)
   Genes: GA0070618_2037
   Note: Included from gap-filling with RAVEN

61. tungsten pterin cofactor synthase
   2 H+ + Adenylated molybdopterin + Tungstate -> AMP + Cu2+ + H2O + tungsten binding cofactor  (cytoplasm)
   Genes: GA0070618_2021 or moeA
   Note: Included by getModelFromHomology

62. L-glutamate:coenzyme F420-0 ligase (GDP-forming), EC 6.3.2.31
   Coenzyme F420-0 + L-Glutamate + GTP <-> Coenzyme F420-1 + GDP + Phosphate  (cytoplasm)
   Genes: GA0070618_0997
   Note: Included by getModelFromHomology

63. L-glutamate:coenzyme F420-1 ligase (GDP-forming), EC 6.3.2.34
   Coenzyme F420-1 + L-Glutamate + GTP <-> Coenzyme F420 + GDP + Phosphate  (cytoplasm)
   Genes: GA0070618_0997
   Note: Included by getModelFromHomology

64. O-Phospho-4-hydroxy-L-threonine:2-oxoglutarate aminotransferase, EC 2.6.1.52
   L-Glutamate + 2-Oxo-3-hydroxy-4-phosphobutanoate <-> 2-Oxoglutarate + O-Phospho-4-hydroxy-L-threonine  (cytoplasm)
   Genes: GA0070618_1492
   Note: Included by getModelFromHomology

65. 2-succinyl-5-enolpyruvyl-6-hydroxy-3-cyclohexene-1-carboxylate synthase, EC 2.2.1.9
   2-Oxoglutarate + H+ + Isochorismate <-> 2-Succinyl-5-enolpyruvyl-6-hydroxy-3-cyclohexene-1-carboxylate + CO2  (cytoplasm)

66. 2-succinyl-6-hydroxy-2,4-cyclohexadiene-1-carboxylate synthase, EC 4.2.99.20
   2-Succinyl-5-enolpyruvyl-6-hydroxy-3-cyclohexene-1-carboxylate -> SHCHC + Pyruvate  (cytoplasm)

67. o-succinylbenzoate synthase, EC 4.2.1.113
   SHCHC <-> H2O + O-succinylbenzoate  (cytoplasm)

68. o-succinylbenzoate-CoA ligase, EC 6.2.1.26
   ATP + Coenzyme A + O-succinylbenzoate -> AMP + Diphosphate + o-Succinylbenzoyl-CoA  (cytoplasm)

69. naphthoate synthase, EC 4.1.3.36
   o-Succinylbenzoyl-CoA -> Coenzyme A + 1,4-Dihydroxy-2-naphthoate  (cytoplasm)

70. 1,4-dihydroxy-2-naphthoate nonaprenyltransferase
   1,4-Dihydroxy-2-naphthoate + H+ + all-trans-Nonaprenyl diphosphate -> Demethylmenaquinol + CO2 + Diphosphate  (cytoplasm)
   Genes: GA0070618_1663 and GA0070618_1628
   Note: Included by getModelFromHomology

71. S-adenosylmethione:2-demthylmenaquinole methyltransferase (menaquinone 9), EC 2.1.1.163
   Demethylmenaquinol + S-Adenosyl-L-methionine -> S-Adenosyl-L-homocysteine + H+ + Menaquinol 9  (cytoplasm)
   Genes: GA0070618_1628
   Note: Included by getModelFromHomology

72. demethylmenaquinone methyltransferase, EC 2.1.1.163
   2-Demethylmenaquinone + S-Adenosyl-L-methionine <-> S-Adenosyl-L-homocysteine + Menaquinone 9  (cytoplasm)
   Genes: GA0070618_1628
   Note: Included by getModelFromHomology

73. 4-Hydroxy-L-threonine synthase, EC 4.2.3.1
   H2O + O-Phospho-4-hydroxy-L-threonine -> 4-Hydroxy-L-threonine + Phosphate  (cytoplasm)
   Genes: GA0070618_2597 or GA0070618_3211
   Note: Included by getModelFromHomology

74. aminodeoxyfutalosine synthase, EC 2.5.1.120
   3-[(1-carboxyvinyl)oxy]benzoate + S-Adenosyl-L-methionine + H2O -> 6-amino-6-deoxyfutalosine + H+ + Bicarbonate + L-Methionine  (cytoplasm)
   Genes: GA0070618_1651
   Note: Included by getModelFromHomology

75. 6-aminodeoxyfutalosine deaminase, EC 3.5.4.40
   6-amino-6-deoxyfutalosine + H2O + H+ -> futalosine + Ammonium  (cytoplasm)
   Genes: GA0070618_6516
   Note: Included by getModelFromHomology

76. futalosine hydrolase, EC 3.2.2.26
   futalosine + H2O -> de-Hypoxanthine futalosine + Hypoxanthine  (cytoplasm)
   Genes: mqnB
   Note: Added via addRxnsGenesMets()

77. Dehypoxanthine futalosine:S-adenosyl-L-methionine oxidoreductase
   S-Adenosyl-L-methionine + de-Hypoxanthine futalosine -> Cyclic de-hypoxanthine futalosine + 5'-Deoxyadenosine + H+ + L-Methionine  (cytoplasm)
   Genes: GA0070618_1631
   Note: Included by getModelFromHomology

78. 1,4-dihydroxy-6-naphthoate synthase
   Cyclic de-hypoxanthine futalosine -> 1,4-Dihydroxy-6-naphthoate + D-Glyceraldehyde  (cytoplasm)
   Genes: GA0070618_1505
   Note: Included by getModelFromHomology

79. 1,4-dihydroxynaphthoate isomerization (hypothetical reaction)
   1,4-Dihydroxy-6-naphthoate -> 1,4-Dihydroxy-2-naphthoate  (cytoplasm)
   Note: Included from gap-filling with RAVEN

80. Aminodeoxyfutalosine nucleosidase
   6-amino-6-deoxyfutalosine + H2O -> Adenine + de-Hypoxanthine futalosine + H+  (cytoplasm)
   Note: Included from gap-filling with RAVEN

81. 4-amino-5-hydroxymethyl-2-methylpyrimidine synthetase
   5-amino-1-(5-phospho-D-ribosyl)imidazole + 2 H+ -> 4-Amino-5-hydroxymethyl-2-methylpyrimidine + Glycolaldehyde + Phosphate  (cytoplasm)
   Genes: GA0070618_2885
   Note: Included by getModelFromHomology

82. hydroxymethylpyrimidine kinase (ATP), EC 2.7.1.49
   4-Amino-5-hydroxymethyl-2-methylpyrimidine + ATP -> 4-Amino-2-methyl-5-phosphomethylpyrimidine + ADP + H+  (cytoplasm)
   Genes: GA0070618_2884
   Note: Included by getModelFromHomology

83. phosphomethylpyrimidine kinase, EC 2.7.4.7
   4-Amino-2-methyl-5-phosphomethylpyrimidine + ATP -> 2-Methyl-4-amino-5-hydroxymethylpyrimidine diphosphate + ADP  (cytoplasm)
   Genes: GA0070618_2884
   Note: Included by getModelFromHomology

84. hydroxymethylpyrimidine kinase (CTP), EC 2.7.1.49
   4-Amino-5-hydroxymethyl-2-methylpyrimidine + CTP -> 4-Amino-2-methyl-5-phosphomethylpyrimidine + CDP + H+  (cytoplasm)
   Genes: GA0070618_2884
   Note: Included by getModelFromHomology

85. hydroxymethylpyrimidine kinase (UTP), EC 2.7.1.49
   4-Amino-5-hydroxymethyl-2-methylpyrimidine + UTP -> 4-Amino-2-methyl-5-phosphomethylpyrimidine + H+ + UDP  (cytoplasm)
   Genes: GA0070618_2884
   Note: Included by getModelFromHomology

86. hydroxymethylpyrimidine kinase (GTP), EC 2.7.1.49
   4-Amino-5-hydroxymethyl-2-methylpyrimidine + GTP -> 4-Amino-2-methyl-5-phosphomethylpyrimidine + GDP + H+  (cytoplasm)
   Genes: GA0070618_2884
   Note: Included by getModelFromHomology

87. dihydroneopterin aldolase reversible, EC 4.1.2.25
   Dihydroneopterin <-> 6-hydroxymethyl dihydropterin + Glycolaldehyde  (cytoplasm)
   Genes: folB
   Note: Included from gap-filling with RAVEN

88. 5-aminolevulinate synthase, EC 2.3.1.37
   Glycine + H+ + Succinyl-CoA <-> 5-Amino-4-oxopentanoate + CO2 + Coenzyme A  (cytoplasm)

89. glutamate-1-semialdehyde aminotransferase, EC 5.4.3.8
   L-Glutamate 1-semialdehyde <-> 5-Amino-4-oxopentanoate  (cytoplasm)
   Genes: GA0070618_1674
   Note: Included by getModelFromHomology

90. porphobilinogen synthase, EC 4.2.1.24
   2 5-Amino-4-oxopentanoate -> 2 H2O + H+ + Porphobilinogen  (cytoplasm)
   Genes: GA0070618_2714
   Note: Included by getModelFromHomology

91. hydroxymethylbilane synthase, EC 2.5.1.61
   H2O + 4 Porphobilinogen -> Hydroxymethylbilane + 4 Ammonium  (cytoplasm)
   Genes: GA0070618_2712
   Note: Included by getModelFromHomology

92. uroporphyrinogen-III synthase, EC 4.2.1.75
   Hydroxymethylbilane -> H2O + Uroporphyrinogen I  (cytoplasm)
   Genes: GA0070618_2713 or GA0070618_2897
   Note: Included by getModelFromHomology

93. uroporphyrin-III methyltransferase, EC 2.1.1.107
   S-Adenosyl-L-methionine + Uroporphyrinogen I -> S-Adenosyl-L-homocysteine + H+ + Precorrin 1  (cytoplasm)
   Genes: GA0070618_2713 or GA0070618_3361 or GA0070618_5099
   Note: Included by getModelFromHomology

94. uroporphyrin-III methyltransferase, EC 2.1.1.107
   S-Adenosyl-L-methionine + Precorrin 1 -> S-Adenosyl-L-homocysteine + dihydrosirohydrochlorin  (cytoplasm)
   Genes: GA0070618_2713 or GA0070618_3361 or GA0070618_5099
   Note: Included by getModelFromHomology

95. precorrin-2 C20-methyltransferase, EC 2.1.1.130
   S-Adenosyl-L-methionine + dihydrosirohydrochlorin -> S-Adenosyl-L-homocysteine + H+ + Precorrin 3A  (cytoplasm)
   Genes: cobI
   Note: Included from gap-filling with RAVEN

96. precorrin-3B synthase
   2 H+ + Nicotinamide adenine dinucleotide - reduced + O2 + Precorrin 3A -> H2O + Nicotinamide adenine dinucleotide + Precorrin 3B  (cytoplasm)
   Note: Included from gap-filling with RAVEN

97. precorrin-3B C17-methyltransferase, EC 2.1.1.131
   S-Adenosyl-L-methionine + Precorrin 3B -> S-Adenosyl-L-homocysteine + 3 H+ + Precorrin 4  (cytoplasm)
   Genes: GA0070618_5765
   Note: Included from gap-filling with RAVEN

98. precorrin-4 C11-methyltransferase, EC 2.1.1.133
   S-Adenosyl-L-methionine + Precorrin 4 -> S-Adenosyl-L-homocysteine + H+ + Precorrin 5  (cytoplasm)
   Genes: GA0070618_5095
   Note: Included from gap-filling with RAVEN

99. precorrin-6A synthase, EC 2.1.1.152
   S-Adenosyl-L-methionine + H2O + Precorrin 5 -> Acetate + S-Adenosyl-L-homocysteine + H+ + Precorrin 6A  (cytoplasm)
   Genes: GA0070618_5094
   Note: Included by getModelFromHomology

100. 1L-myo-inositol 2-Acetamido-2-deoxy-D-glucopyranoside deacetylase, EC 3.5.1.103
   H2O + 1-O-[2-(Acetylamino)-2-deoxy-alpha-D-glucopyranosyl]-D-myo-Inositol <-> Acetate + 1-O-(2-Amino-2-deoxy-alpha-D-glucopyranosyl)-1D-myo-inositol  (cytoplasm)
   Genes: GA0070618_1031 or GA0070618_3025
   Note: Included by getModelFromHomology

101. cys-1L-myo-inositol 2-deoxy-D-glucopyranoside synthase, EC 6.3.1.13
   ATP + L-Cysteine + 1-O-(2-Amino-2-deoxy-alpha-D-glucopyranosyl)-1D-myo-inositol -> AMP + 1-O-[2-(L-Cysteinamido)-2-deoxy-alpha-D-glucopyranosyl]-1D-myo-inositol + 2 H+ + Diphosphate  (cytoplasm)
   Genes: GA0070618_6116
   Note: Included by getModelFromHomology

102. mycothiol synthase, EC 2.3.1.189
   Acetyl-CoA + 1-O-[2-(L-Cysteinamido)-2-deoxy-alpha-D-glucopyranosyl]-1D-myo-inositol <-> Coenzyme A + mycothiol (reduced)  (cytoplasm)
   Genes: GA0070618_2636
   Note: Included by getModelFromHomology

103. precorrin-6A reductase, EC 1.3.1.54
   H+ + Nicotinamide adenine dinucleotide phosphate - reduced + Precorrin 6A -> Nicotinamide adenine dinucleotide phosphate + Precorrin 6B  (cytoplasm)
   Genes: GA0070618_5756
   Note: Included by getModelFromHomology

104. precorrin-6Y C5,15-methyltransferase (decarboxylating), EC 2.1.1.132
   2 S-Adenosyl-L-methionine + Precorrin 6B -> 2 S-Adenosyl-L-homocysteine + CO2 + 2 H+ + Precorrin 8  (cytoplasm)
   Genes: GA0070618_2151 or GA0070618_5096
   Note: Included from gap-filling with RAVEN

105. precorrin-8X methylmutase, EC 5.4.99.61
   H+ + Precorrin 8 -> Hydrogenobyrinate  (cytoplasm)
   Genes: GA0070618_5766
   Note: Included by getModelFromHomology

106. hydrogenobyrinic acid a,c-diamide synthase (glutamine-hydrolysing), EC 6.3.5.9
   2 ATP + 2 L-Glutamine + H2O + Hydrogenobyrinate -> 2 ADP + 2 L-Glutamate + 2 H+ + Hydrogenobyrinate a,c diamide + Diphosphate  (cytoplasm)
   Genes: GA0070618_3356 or GA0070618_5099
   Note: Included by getModelFromHomology

107. cobaltochelatase, EC 6.6.1.2
   ATP + Co2+ + H2O + Hydrogenobyrinate a,c diamide -> ADP + Cob(II)yrinate a,c diamide + 2 H+ + Phosphate  (cytoplasm)
   Genes: GA0070618_5768
   Note: Included by getModelFromHomology

108. cob(II)yrinic acid a,c-diamide reductase
   2 Cob(II)yrinate a,c diamide + Nicotinamide adenine dinucleotide - reduced -> 2 Cob(I)yrinate a,c diamide + H+ + Nicotinamide adenine dinucleotide  (cytoplasm)
   Note: Included from gap-filling with RAVEN

Subsystem: Metabolism of cofactors and vitamins